Thiamine metabolism in Escherichia coli P0299438 10
Subsystem of AGORA2 Escherichia coli P0299438 10, a genome-scale metabolic model of Escherichia coli P0299438 10, version 2.01. It holds 14 reactions and 14 genes.

- 5-amino-1-(5-phospho-D-ribosyl)imidazole + Water => 4-Amino-5-hydroxymethyl-2-methylpyrimidine + glycolaldehyde + 0.5 O2 + hydrogenphosphate in the cytosol. 4-amino-5-hydroxymethyl-2-methylpyrimidine synthetase, encoded by ECP029943810_RS22035.
- 4-Amino-5-hydroxymethyl-2-methylpyrimidine + ATP => 4-Amino-2-methyl-5-phosphomethylpyrimidine + ADP + proton in the cytosol. hydroxymethylpyrimidine kinase (ATP) (EC 2.7.1.49), encoded by ECP029943810_RS11970.
- 4-Amino-2-methyl-5-phosphomethylpyrimidine + ATP => 2-Methyl-4-amino-5-hydroxymethylpyrimidine diphosphate + ADP in the cytosol. phosphomethylpyrimidine kinase (EC 2.7.4.7), encoded by 1116045.3.2376_18.peg.
- 2-Methyl-4-amino-5-hydroxymethylpyrimidine diphosphate + 4-Methyl-5-(2-phosphoethyl)-thiazole + proton => Diphosphate + Thiamin monophosphate in the cytosol. thiamine-phosphate diphosphorylase (EC 2.5.1.3), encoded by ECP029943810_RS22030.
- ATP + Thiamin <=> ADP + proton + Thiamin monophosphate in the cytosol. thiamine kinase, reversible, no gene assigned.
- ATP + Thiamin monophosphate => ADP + Thiamine diphosphate in the cytosol. thiamine-phosphate kinase (EC 2.7.4.16), encoded by ECP029943810_RS02210.
- 2-Methyl-4-amino-5-hydroxymethylpyrimidine diphosphate + 4-Methyl-5-[2-(phosphonooxy)ethyl]-1,3-thiazole-2-carboxylate + 2 proton <=> Carbon dioxide + Diphosphate + Thiamin monophosphate in the cytosol. Thiamine-phosphate diphosphorylase, encoded by 1116045.3.4383_5.peg.
- 5-amino-1-(5-phospho-D-ribosyl)imidazole + Water + Nicotinamide adenine dinucleotide => 4-Amino-2-methyl-5-phosphomethylpyrimidine + 2 Formate + 3 proton + Nicotinamide adenine dinucleotide - reduced in the cytosol. 4-amino-2-methyl-5-phosphomethylpyrimidine synthetase, no gene assigned.
- 5-amino-1-(5-phospho-D-ribosyl)imidazole + S-Adenosyl-L-methionine => 4-Amino-2-methyl-5-phosphomethylpyrimidine + carbon monoxide + 5-Deoxyadenosine + Formate + 2 proton + L-methionine in the cytosol. 4-amino-2-methyl-5-phosphomethylpyrimidine synthetase, encoded by 1116045.3.4384_16.peg.
- 4-Methyl-5-(2-hydroxyethyl)-thiazole + ATP => 4-Methyl-5-(2-phosphoethyl)-thiazole + ADP + proton in the cytosol. hydroxyethylthiazole kinase (EC 2.7.1.50), encoded by ECP029943810_RS11975.
- Adenylyl-[ThiS protein] + S-sulfanylcysteine-[IscS protein] + Nicotinamide adenine dinucleotide phosphate - reduced <=> AMP + HS-[IscS protein] + Nicotinamide adenine dinucleotide phosphate + Thiocarboxy-[ThiS protein] in the cytosol. tRNA uracil 4-sulfurtransferase, encoded by 1116045.3.454_15.peg.
- 1-deoxy-D-xylulose 5-phosphate + Iminoglycine + Thiocarboxy-[ThiS protein] <=> 2-[(2R,5Z)-2-Carboxy-4-methylthiazol-5(2H)-ylidene]ethyl phosphate + 2 Water + proton + [ThiS protein] in the cytosol. Thiazole synthase, encoded by 1116045.3.4380.peg.
- ATP + L-cysteine + 1-deoxy-D-xylulose 5-phosphate + L-tyrosine => 4-Hydroxy-benzyl alcohol + 4-Methyl-5-(2-phosphoethyl)-thiazole + L-alanine + AMP + Carbon dioxide + Water + proton + Diphosphate in the cytosol. thiazole phosphate synthesis, encoded by unknown gene and ECP029943810_RS22015 and unknown gene and ECP029943810_RS22025 and ECP029943810_RS22020 and unknown gene.
- ATP + Thiamin => ADP + proton + Thiamin monophosphate in the cytosol. thiamine kinase (EC 2.7.1.89), encoded by ECP029943810_RS06180.

Genes: ECP029943810_RS22035, 1116045.3.4384_16.peg, 1116045.3.4380.peg, ECP029943810_RS11975, ECP029943810_RS11970, 1116045.3.2376_18.peg, 1116045.3.454_15.peg, ECP029943810_RS22015, ECP029943810_RS22025, ECP029943810_RS22020, ECP029943810_RS06180, ECP029943810_RS02210, ECP029943810_RS22030, 1116045.3.4383_5.peg